Leaf299 (apachecolab/GEM-Generation-Pipeline): Fructose and mannose metabolism
Organism: an organism or community that the file does not name
13 reactions and 14 genes.

reaction | equation | compartment | EC | gene rule | PMID
Hexokinase (D-mannose:ATP) | ATP + D-Mannose -> ADP + H+ + D-Mannose 6-phosphate | cytosol | 2.7.1.1, 2.7.1.7 | WP_055794010.1 | -
Mannose-6-phosphate isomerase | D-Mannose 6-phosphate <-> D-Fructose 6-phosphate | cytosol | 5.3.1.8 | WP_055788169.1 | -
Mannitol-1-phosphate 5-dehydrogenase | D-Mannitol 1-phosphate + Nicotinamide adenine dinucleotide <-> D-Fructose 6-phosphate + H+ + Nicotinamide adenine dinucleotide - reduced | cytosol | 1.1.1.17 | WP_055787151.1 | -
Sorbitol-6-phosphate dehydrogenase | Nicotinamide adenine dinucleotide + D-Sorbitol 6-phosphate <-> D-Fructose 6-phosphate + H+ + Nicotinamide adenine dinucleotide - reduced | cytosol | 1.1.1.140 | WP_055789682.1 | -
Phosphomannomutase | D-Mannose 1-phosphate <-> D-Mannose 6-phosphate | cytosol | 5.4.2.8 | WP_055788050.1 or WP_055794196.1 | -
Mannose 1 phosphate guanylyltransferase | GTP + H+ + D-Mannose 1-phosphate -> GDP-D-mannose + Diphosphate | cytosol | 2.7.7.13 | WP_055788011.1 | -
Mannose-1-phosphate guanylyltransferase (GDP) | GDP + H+ + D-Mannose 1-phosphate -> GDP-D-mannose + Phosphate | cytosol | 2.7.7.22 | WP_055788011.1 | -
L-rhamnose isomerase | L-Rhamnose <-> L-Rhamnulose | cytosol | 5.3.1.14 | WP_055789668.1 | -
Rhamnulokinase | ATP + L-Rhamnulose -> ADP + H+ + L-Rhamnulose 1-phosphate | cytosol | 2.7.1.5 | WP_055789483.1 | -
Rhamnulose-1-phosphate aldolase | L-Rhamnulose 1-phosphate <-> Dihydroxyacetone phosphate + L-Lactaldehyde | cytosol | 4.1.2.19 | - | -
D sorbitol dehydrogenase  D fructose producing | Nicotinamide adenine dinucleotide + D-Sorbitol -> D-Fructose + H+ + Nicotinamide adenine dinucleotide - reduced | cytosol | 1.1.1.14, 1.1.1.15 | - | -
Hexokinase (D-fructose:ATP) | ATP + D-Fructose -> ADP + D-Fructose 6-phosphate + H+ | cytosol | 2.7.1.1, 2.7.1.4 | WP_055784808.1 or WP_055787846.1 or WP_055789365.1 or WP_055794009.1 or WP_055794010.1 | -
Xylose isomerase | D-Glucose <-> D-Fructose | cytosol | 5.3.1.5 | WP_055791178.1 | -